iHBEC (MSBIDynamics/HMPV-Host-VBOF): Steroid biosynthesis
Organism: Homo sapiens
7 reactions and 8 genes.
The model file names no subsystems; reactions are grouped by the subsystem or pathway that their identifiers have in BiGG, VMH, KEGG or MetaCyc, so a group may be only a fragment of its pathway.

- 4 4 dimethylcholesta 8 14 24 trienol + H+ + NADPH -> 4 4 dimethylzymosterol + NADP+ in the endoplasmic reticulum. C-14 sterol reductase, encoded by TM7SF2.
- 2 H+ + Hydroxymethylglutaryl CoA + 2 NADPH -> CoA + R Mevalonate + 2 NADP+ in the peroxisome/glyoxysome. Hydroxymethylglutaryl CoA reductase (ir) (EC 1.1.1.34), encoded by HMGCR.
- ATP + R Mevalonate -> R 5 Phosphomevalonate + ADP + H+ in the peroxisome/glyoxysome. Mevalonate kinase (atp) (EC 2.7.1.36), encoded by MVK.
- R 5 Phosphomevalonate + ATP -> R 5 Diphosphomevalonate + ADP in the peroxisome/glyoxysome. Phosphomevalonate kinase (EC 2.7.4.2), encoded by PMVK.
- R 5 Diphosphomevalonate + ATP -> ADP + CO2 + Isopentenyl diphosphate + Phosphate in the peroxisome/glyoxysome. Diphosphomevalonate decarboxylase (EC 4.1.1.33), encoded by MVD.
- Isopentenyl diphosphate <-> Dimethylallyl diphosphate in the peroxisome/glyoxysome. Isopentenyl-diphosphate D-isomerase (EC 5.3.3.2), encoded by IDI1 or IDI2.
- S Squalene 2 3 epoxide -> Lanosterol in the endoplasmic reticulum. Lanosterol synthase (EC 5.4.99.7), encoded by LSS.